# Cardiolipin Biosynthesis CL(i-12:0/i-18:0/19:0/i-24:0) (PW480336)

Organism: Homo sapiens
Category: Metabolic

## Description
Cardiolipin (CL) is an important component of the inner mitochondrial membrane where it constitutes about 20% of the total lipid composition. It is essential for the optimal function of numerous enzymes that are involved in mitochondrial energy metabolism (Wikipedia). Cardiolipin biosynthesis occurs mainly in the mitochondria, but there also exists an alternative synthesis route for CDP-diacylglycerol that takes place in the endoplasmic reticulum. This second route may supplement this pathway. All membrane-localized enzymes are coloured dark green in the image. First, dihydroxyacetone phosphate (or glycerone phosphate) from glycolysis is used by the cytosolic enzyme glycerol-3-phosphate dehydrogenase [NAD(+)] to synthesize sn-glycerol 3-phosphate. Second, the mitochondrial outer membrane enzyme glycerol-3-phosphate acyltransferase esterifies an acyl-group to the sn-1 position of sn-glycerol 3-phosphate to form 1-acyl-sn-glycerol 3-phosphate (lysophosphatidic acid or LPA). Third, the enzyme 1-acyl-sn-glycerol-3-phosphate acyltransferase converts LPA into phosphatidic acid (PA or 1,2-diacyl-sn-glycerol 3-phosphate) by esterifying an acyl-group to the sn-2 position of the glycerol backbone. PA is then transferred to the inner mitochondrial membrane to continue cardiolipin synthesis. Fourth, magnesium-dependent phosphatidate cytidylyltransferase catalyzes the conversion of PA into CDP-diacylglycerol. Fifth, CDP-diacylglycerol--glycerol-3-phosphate 3-phosphatidyltransferase synthesizes phosphatidylglycerophosphate (PGP). Sixth, phosphatidylglycerophosphatase and protein-tyrosine phosphatase dephosphorylates PGP to form phosphatidylglycerol (PG). Last, cardiolipin synthase catalyzes the synthesis of cardiolipin by transferring a phosphatidyl group from a second CDP-diacylglycerol to PG. It requires a divalent metal cation cofactor.

## Reactions among these elements
1. Dihydroxyacetone phosphate + NADH => Glycerol 3-phosphate + NAD; enzyme: Glycerol-3-phosphate dehydrogenase [NAD(+)], cytoplasmic (GPD1)
2. Isododecanoyl-CoA + Glycerol 3-phosphate => Coenzyme A + LysoPA(i-12:0/0:0); enzyme: Glycerol-3-phosphate acyltransferase (GPAM)
3. LysoPA(i-12:0/0:0) + Isooctadecanoyl-CoA => PA(i-12:0/i-18:0) + Coenzyme A; enzyme: 1-Acyl-sn-glycerol-3-phosphate acyltransferase epsilon (AGPAT5)
4. Cytidine triphosphate + PA(i-12:0/i-18:0) => Pyrophosphate + CDP-DG(i-12:0/i-18:0); enzyme: Phosphatidate cytidylyltransferase 2 (CDS2)
5. CDP-DG(i-12:0/i-18:0) + Glycerol 3-phosphate => PGP(i-12:0/i-18:0) + Cytidine monophosphate; enzyme: CDP-diacylglycerol--glycerol-3-phosphate 3-phosphatidyltransferase, mitochondrial (PGS1)

## Proteins
Glycerol-3-phosphate dehydrogenase [NAD(+)], cytoplasmic (GPD1, P21695); 1-Acyl-sn-glycerol-3-phosphate acyltransferase epsilon (AGPAT5, Q9NUQ2); Phosphatidate cytidylyltransferase 2 (CDS2, O95674); CDP-diacylglycerol--glycerol-3-phosphate 3-phosphatidyltransferase, mitochondrial (PGS1, Q32NB8); Phosphatidylglycerophosphatase and protein-tyrosine phosphatase 1 (PTPMT1, Q8WUK0); Cardiolipin synthase (CRLS1, Q9UJA2); Glycerol-3-phosphate acyltransferase

## Genes in the diagram
GPAM

## Metabolites
CDP-DG(i-12:0/i-18:0); Coenzyme A; Cytidine monophosphate; Cytidine triphosphate; Dihydroxyacetone phosphate; Glycerol 3-phosphate; Hydrogen Ion; Isododecanoyl-CoA; Isooctadecanoyl-CoA; LysoPA(i-12:0/0:0); NAD; NADH; PA(i-12:0/i-18:0); PG(16:0/16:0); PGP(i-12:0/i-18:0); Phosphate; Pyrophosphate; Water

## References
PMID 16678169, PMID 21173190, PMID 22409430, PMID 18238778, PMID 16460752